One subsystem of HepG2 (SysBioChalmers/EnzymeConstrained_humanModels), a genome-scale metabolic model of an organism or community that the file does not name: 9 reactions and 270 genes.

1. HMR_3975, EC 3.6.1.1
   H2O + PPi => 2 Pi  (endoplasmic reticulum)
   Genes: LHPP or PPA2 or PRUNE1 or PPA1

2. HMR_3977, EC 3.6.1.1
   H2O + PPi => 2 Pi  (cytosol)
   Genes: LHPP or PPA2 or PRUNE1 or PPA1

3. HMR_3979, EC 3.6.1.1
   H2O + PPi => 2 Pi  (peroxisome)
   Genes: LHPP or PPA2 or PRUNE1 or PPA1

4. HMR_6911, EC 1.5.5.1
   FADH2 + ubiquinone <=> FAD + ubiquinol  (mitochondria)
   Genes: ETFB or ETFA or SDHC or ETFDH

5. HMR_6912, EC 3.6.1.1
   H2O + PPi => 2 Pi  (mitochondria)
   Genes: LHPP or PPA2 or PRUNE1 or PPA1

6. HMR_6916, EC 3.6.1.3, 3.6.1.5, 3.6.3.1, 3.6.3.10, 3.6.3.14, 3.6.3.8, 3.6.3.9, 3.6.4.3, 3.6.4.4, 3.6.4.6, 3.6.4.12, 3.6.4.13
   ADP [mitochondria] + 4 H+ [cytosol] + Pi [mitochondria] => ATP [mitochondria] + 4 H+ [mitochondria] + H2O [mitochondria]
   Genes: CFTR or RECQL or DDX11 or ATP2C1 or ATP1A2 or SPAST or ATP6V0A1 or SKIV2L2 or ATP6V1H or ENTPD2 or ATP9A or ATP11B or ATP2B4 or ATP2C2 or DDX20 or DDX3Y or DHX8 or ATP2B3 or ATP11A or ATP1B3 or ATP2B1 or ATP6AP1 or MCM2 or MOV10L1 or NSF or ATP2A3 or ATP12A or MCM6 or DDX1 or DDX43 or ATP8B1 or ATRX or DDX18 or DDX24 or ATP5D or DDX17 or MCM5 or ATP6V1D or CHD8 or KIF3B or DHX35 or ATP1B4 or ATP11C or KATNAL1 or ATP8B4 or MCM4 or ERCC2 or ATP1A3 or DDX49 or ATP4A or ATP6V0A4 or DDX50 or RECQL5 or DDX5 or DHX15 or DDX6 or TCIRG1 or ATP5B or DDX55 or CHD4 or MCM9 or MCM3 or ATP6V0E1 or ATP6V1A or IFIH1 or ATP6V1B1 or CHD5 or ATP5F1 or ATP6V0B or ATP10B or DDX39A or ATPAF1 or ATP5E or CHD6 or DDX27 or ATP8A1 or ATP5S or DDX31 or MCM8 or HELB or ATP6V1F or INO80 or ATP1B2 or ATP8B3 or DDX54 or ATP6V1E1 or DHX30 or ATP1A4 or ATP8A2 or FBXO18 or ATP5G2 or DHX9 or DDX56 or BRIP1 or ATP6V1G1 or ENTPD1 or DNA2 or SMARCAL1 or PIF1 or DHX38 or ENSG00000141141 or EIF4A3 or ATP1B1 or ATP8B2 or ATP6V1C2 or SNRNP200 or DQX1 or ATP10D or DDX46 or ATP6V1B2 or ATP6V0D2 or DHX37 or ATP6V1G3 or ATP5A1 or DDX4 or CHD1 or ATP5G3 or ATP5J or ATP6V1C1 or ATAD2 or EIF4A2 or ATP2B2 or ATP5G1 or ATP6V0D1 or RECQL4 or HFM1 or SMARCAD1 or ERCC3 or DHX57 or ATP1A1 or RAD54L2 or WRN or ATP5C1 or DDX21 or ATP9B or MCM7 or NAV2 or KATNAL2 or ATP5L or ATP5H or ENTPD3 or ATP5I or CHD3 or ATP6V0E2 or CANT1 or CHD7 or ATPAF2 or CHD2 or DDX23 or ATP2A2 or DHX36 or CHD9 or DDX10 or RUVBL2 or DDX41 or DDX51 or ATP6V0A2 or ATP6V0C or ATP4B or KATNA1 or DYNC2H1 or GTF2F2 or ENTPD8 or ATP2A1 or BLM or DDX42 or DDX39B or MT-ATP6 or DHX16 or ATP10A or ATP6V1G2 or DDX47 or DDX3X or ENSG00000229604 or ATP6V1G2 or ATP5J2 or ATP5O or ATP5L2 or ATP6V1E2 or RTEL1

7. HMR_6921, EC 1.6.5.3
   5 H+ [mitochondria] + NADH [mitochondria] + ubiquinone [mitochondria] => 4 H+ [cytosol] + NAD+ [mitochondria] + ubiquinol [mitochondria]
   Genes: NDUFAB1 or NDUFS1 or NDUFB4 or NDUFB2 or NDUFB7 or EARS2 or NDUFC1 or NDUFS8 or IK or NDUFS7 or NDUFB3 or NDUFA8 or NDUFA1 or NDUFA5 or NDUFA10 or NDUFA2 or NDUFB5 or NDUFA9 or NDUFB10 or NDUFS6 or NDUFB11 or NDUFB9 or NDUFC2 or NDUFS2 or NDUFV3 or NDUFS4 or NDUFB6 or NDUFB8 or AC010323.1 or NDUFV1 or NDUFS5 or NDUFA3 or NDUFA11 or NDUFV2 or NDUFB1 or NDUFA12 or NDUFA6 or NDUFA4L2 or NDUFA13 or NDUFA4 or MT-ND6 or MT-ND2 or MT-ND5 or MT-ND3 or MT-ND4 or MT-ND1 or MT-ND4L or NDUFS3

8. HMR_6914, EC 1.9.3.1
   4 ferrocytochrome C [mitochondria] + 8 H+ [mitochondria] + O2 [mitochondria] => 4 ferricytochrome C [mitochondria] + 4 H+ [cytosol] + 2 H2O [mitochondria]
   Genes: COX15 or COX6A1 or COX7A2 or COX7A2L or COX6B1 or COX7C or COX4I2 or COX4I1 or COX7B or COX5B or COX17 or COX6A2 or COX6B2 or COX7A1 or COX6C or COX7B2 or COX8A or COX5A or COX8C or MT-CO2 or MT-CO1 or MT-CO3 or ENSG00000235957 or ENSG00000242836 or ENSG00000250630

9. HMR_6918, EC 1.10.2.2
   2 ferricytochrome C [mitochondria] + 2 H+ [mitochondria] + ubiquinol [mitochondria] => 2 ferrocytochrome C [mitochondria] + 4 H+ [cytosol] + ubiquinone [mitochondria]
   Genes: UQCRC1 or UQCR11 or UQCRC2 or UQCRB or UQCRQ or UQCRFS1 or UQCRH or CYC1 or UQCR10 or MT-CYB

Genes: LHPP, PPA2, PRUNE1, PPA1, ETFB, ETFA, SDHC, ETFDH, COX15, COX6A1, COX7A2, COX7A2L, COX6B1, COX7C, COX4I2, COX4I1, COX7B, COX5B, COX17, COX6A2, COX6B2, COX7A1, COX6C, COX7B2, COX8A, COX5A, COX8C, MT-CO2, MT-CO1, MT-CO3, ENSG00000235957, ENSG00000242836, ENSG00000250630, CFTR, RECQL, DDX11, ATP2C1, ATP1A2, SPAST, ATP6V0A1, SKIV2L2, ATP6V1H, ENTPD2, ATP9A, ATP11B, ATP2B4, ATP2C2, DDX20, DDX3Y, DHX8, ATP2B3, ATP11A, ATP1B3, ATP2B1, ATP6AP1, MCM2, MOV10L1, NSF, ATP2A3, ATP12A, MCM6, DDX1, DDX43, ATP8B1, ATRX, DDX18, DDX24, ATP5D, DDX17, MCM5, ATP6V1D, CHD8, KIF3B, DHX35, ATP1B4, ATP11C, KATNAL1, ATP8B4, MCM4, ERCC2, ATP1A3, DDX49, ATP4A, ATP6V0A4, DDX50, RECQL5, DDX5, DHX15, DDX6, TCIRG1, ATP5B, DDX55, CHD4, MCM9, MCM3, ATP6V0E1, ATP6V1A, IFIH1, ATP6V1B1, CHD5, ATP5F1, ATP6V0B, ATP10B, DDX39A, ATPAF1, ATP5E, CHD6, DDX27, ATP8A1, ATP5S, DDX31, MCM8, HELB, ATP6V1F, INO80, ATP1B2, ATP8B3, DDX54, ATP6V1E1, DHX30, ATP1A4, ATP8A2, FBXO18, ATP5G2, DHX9, DDX56, BRIP1, ATP6V1G1, ENTPD1, DNA2, SMARCAL1, PIF1, DHX38, ENSG00000141141, EIF4A3, ATP1B1, ATP8B2, ATP6V1C2, SNRNP200, DQX1, ATP10D, DDX46, ATP6V1B2, ATP6V0D2, DHX37, ATP6V1G3, ATP5A1, DDX4, CHD1, ATP5G3, ATP5J, ATP6V1C1, ATAD2, EIF4A2, ATP2B2, ATP5G1, ATP6V0D1, RECQL4, HFM1, SMARCAD1, ERCC3, DHX57, ATP1A1, RAD54L2, WRN, ATP5C1, DDX21, ATP9B, MCM7, NAV2, KATNAL2, ATP5L, ATP5H, ENTPD3, ATP5I, CHD3, ATP6V0E2, CANT1, CHD7, ATPAF2, CHD2, DDX23, ATP2A2, DHX36, CHD9, DDX10, RUVBL2, DDX41, DDX51, ATP6V0A2, ATP6V0C, ATP4B, KATNA1, DYNC2H1, GTF2F2, ENTPD8, ATP2A1, BLM, DDX42, DDX39B, MT-ATP6, DHX16, ATP10A, ATP6V1G2, DDX47, DDX3X, ENSG00000229604, ATP5J2, ATP5O, ATP5L2, ATP6V1E2, RTEL1, UQCRC1, UQCR11, UQCRC2, UQCRB, UQCRQ, UQCRFS1, UQCRH, CYC1, UQCR10, MT-CYB, NDUFAB1, NDUFS1, NDUFB4, NDUFB2, NDUFB7, EARS2, NDUFC1, NDUFS8, IK, NDUFS7, NDUFB3, NDUFA8, NDUFA1, NDUFA5, NDUFA10, NDUFA2, NDUFB5, NDUFA9, NDUFB10, NDUFS6, NDUFB11, NDUFB9, NDUFC2, NDUFS2, NDUFV3, NDUFS4, NDUFB6, NDUFB8, AC010323.1, NDUFV1, NDUFS5, NDUFA3, NDUFA11, NDUFV2, NDUFB1, NDUFA12, NDUFA6, NDUFA4L2, NDUFA13, NDUFA4, MT-ND6, MT-ND2, MT-ND5, MT-ND3, MT-ND4, MT-ND1, MT-ND4L, NDUFS3

Subsystem: Oxidative phosphorylation